Entner-Doudoroff pathway I in Parabacteroides merdae ATCC 43184
Subsystem of Generated by homology with MetaCyc database (JunGeng/Microbiota-D3), a genome-scale metabolic model of Parabacteroides merdae ATCC 43184. It holds 6 reactions and 6 genes.

1. 2,3-bisphosphoglycerate-dependent phosphoglycerate mutase, EC 5.4.2.11
   2-phospho-D-glycerate <-> 3-phospho-D-glycerate  (system)
   Genes: gpmA

2. phosphoglycerate kinase;3-phosphoglycerate kinase, EC 2.7.2.3
   ATP + 3-phospho-D-glycerate <-> ADP + 3-phospho-D-glyceroyl-phosphate  (system)
   Genes: DY317_RS02545

3. glyceraldehyde-3-phosphate dehydrogenase;NAD-dependent glyceraldehyde-3-phosphate dehydrogenase;NAD+-dependent glyceraldehyde-3-phosphate dehydrogenase;glyceraldehyde 3-phosphate dehydrogenase, EC 1.2.1.12
   D-glyceraldehyde 3-phosphate + NAD+ + phosphate <-> 3-phospho-D-glyceroyl-phosphate + NADH + H+  (system)
   Genes: gap

4. glucose-6-phosphate dehydrogenase;glucose-6-phosphate 1-dehydrogenase;NADP+-dependent glucose-6-phosphate dehydrogenase, EC 1.1.1.49
   D-glucose-6-phosphate + NADP+ -> 6-phospho D-glucono-1,5-lactone + NADPH + H+  (system)
   Genes: zwf

5. enolase;phosphoglycerate enolase;phosphopyruvate hydratase, EC 4.2.1.11
   2-phospho-D-glycerate <-> phosphoenolpyruvate + H2O  (system)
   Genes: eno

6. pyruvate kinase, EC 2.7.1.40
   ADP + phosphoenolpyruvate + H+ -> ATP + pyruvate  (system)
   Genes: pyk